Reactions with no subsystem in Pseudomonas citronellolis (part 3 of 4)
Subsystem of Pseudomonas_citronellolis_P3B5_SEED_model (roschlec/phdproject), a genome-scale metabolic model of Pseudomonas citronellolis. It holds 471 reactions and 468 genes.

241. diacylglycerol kinase (n-C14:1), EC 2.7.1.107
   ATP + 1,2-Diacyl-sn-glycerol ditetradec-7-enoyl ⇌ ADP + 1,2-ditetradec-7-enoyl-sn-glycerol 3-phosphate  (cytosol_0)
   Genes: fig|53408.12.peg.4690

242. CDP-diacylglycerol synthetase (n-C14:1), EC 2.7.7.41
   CTP + 1,2-ditetradec-7-enoyl-sn-glycerol 3-phosphate ⇌ PPi + H+ + CDP-1,2-ditetradec-7-enoylglycerol  (cytosol_0)
   Genes: fig|53408.12.peg.4734 or fig|53408.12.peg.2460

243. Phosphatidylserine syntase (n-C14:1), EC 2.7.8.8
   L-Serine + CDP-1,2-ditetradec-7-enoylglycerol → CMP + 2 H+ + phosphatidylserine ditetradec-7-enoyl  (cytosol_0)
   Genes: fig|53408.12.peg.5347

244. Phosphatidylserine decarboxylase (n-C14:1), EC 4.1.1.65
   2 H+ + phosphatidylserine ditetradec-7-enoyl ⇌ CO2 + phosphatidylethanolamine ditetradec-7-enoyl  (cytosol_0)
   Genes: fig|53408.12.peg.5688

245. 1-octadecanoyl-sn-glycerol 3-phosphate O-acyltransferase (n-C18:0), EC 2.3.1.51
   2 H+ + Octadecanoyl-ACP + 1-octadecanoyl-sn-glycerol 3-phosphate → ACP + 1,2-dioctadecanoyl-sn-glycerol 3-phosphate  (cytosol_0)
   Genes: fig|53408.12.peg.2459 or fig|53408.12.peg.4462 or fig|53408.12.peg.5302 or fig|53408.12.peg.8 or fig|53408.12.peg.4568 or fig|53408.12.peg.503

246. 7-methyl-octanoyl-ACP:malonyl-[acyl-carrier-protein] C-acyltransferase (decarboxylating), EC 2.3.1.0
   Malonyl-acyl-carrierprotein- + 7-methyl-octanoyl-ACP → CO2 + ACP + 9-methyl-3-oxo-decanoyl-ACP  (cytosol_0)
   Genes: (fig|53408.12.peg.4425 or fig|53408.12.peg.1979) and fig|53408.12.peg.1521

247. 9-methyl-3-oxo-decanoyl-ACP:NADP+ oxidoreductase, EC 1.1.1.0
   NADPH + H+ + 9-methyl-3-oxo-decanoyl-ACP ⇌ NADP + 9-methyl-3-hydroxy-decanoyl-ACP  (cytosol_0)
   Genes: fig|53408.12.peg.1976 or fig|53408.12.peg.809 or fig|53408.12.peg.3682 or fig|53408.12.peg.3168 or fig|53408.12.peg.2576 or fig|53408.12.peg.4257 or fig|53408.12.peg.2855 or fig|53408.12.peg.3020 or fig|53408.12.peg.5515 or fig|53408.12.peg.3706 or fig|53408.12.peg.2878 or fig|53408.12.peg.1246 or fig|53408.12.peg.4262 or fig|53408.12.peg.3475 or fig|53408.12.peg.813 or fig|53408.12.peg.3040 or fig|53408.12.peg.4269 or fig|53408.12.peg.4338

248. 9-methyl-3-hydroxy-decanoyl-ACP hydro-lyase, EC 4.2.1.0
   9-methyl-3-hydroxy-decanoyl-ACP → H2O + 9-methyl-trans-dec-2-enoyl-ACP  (cytosol_0)
   Genes: unknown gene

249. 9-methyl-trans-dec-2-enoyl-ACP:NAD+ oxidoreductase (A-specific), EC 1.3.1.0
   NADH + H+ + 9-methyl-trans-dec-2-enoyl-ACP → NAD + 9-methyl-decanoyl-ACP  (cytosol_0)
   Genes: fig|53408.12.peg.2224 or fig|53408.12.peg.4243

250. 9-methyl-decanoyl-ACP:malonyl-[acyl-carrier-protein] C-acyltransferase (decarboxylating), EC 2.3.1.0
   Malonyl-acyl-carrierprotein- + 9-methyl-decanoyl-ACP → CO2 + ACP + 11-methyl-3-oxo-dodecanoyl-ACP  (cytosol_0)
   Genes: fig|53408.12.peg.1521 and (fig|53408.12.peg.4425 or fig|53408.12.peg.1979)

251. 11-methyl-3-oxo-dodecanoyl-ACP:NADP+ oxidoreductase, EC 1.1.1.0
   NADPH + H+ + 11-methyl-3-oxo-dodecanoyl-ACP ⇌ NADP + 11-methyl-3-hydroxy-dodecanoyl-ACP  (cytosol_0)
   Genes: fig|53408.12.peg.3475 or fig|53408.12.peg.813 or fig|53408.12.peg.2878 or fig|53408.12.peg.3706 or fig|53408.12.peg.5515 or fig|53408.12.peg.4262 or fig|53408.12.peg.1246 or fig|53408.12.peg.4269 or fig|53408.12.peg.4338 or fig|53408.12.peg.3040 or fig|53408.12.peg.3682 or fig|53408.12.peg.809 or fig|53408.12.peg.1976 or fig|53408.12.peg.2855 or fig|53408.12.peg.4257 or fig|53408.12.peg.3020 or fig|53408.12.peg.2576 or fig|53408.12.peg.3168

252. 11-methyl-3-hydroxy-dodecanoyl-ACP hydro-lyase, EC 4.2.1.0
   11-methyl-3-hydroxy-dodecanoyl-ACP → 11-methyl-trans-dodec-2-enoyl-ACP + H2O  (cytosol_0)
   Genes: unknown gene

253. 11-methyl-trans-dodec-2-enoyl-ACP:NAD+ oxidoreductase (A-specific), EC 1.3.1.0
   NADH + H+ + 11-methyl-trans-dodec-2-enoyl-ACP → NAD + 11-methyl-dodecanoyl-ACP  (cytosol_0)
   Genes: fig|53408.12.peg.2224 or fig|53408.12.peg.4243

254. 11-methyl-dodecanoyl-ACP:malonyl-[acyl-carrier-protein] C-acyltransferase (decarboxylating), EC 2.3.1.0
   Malonyl-acyl-carrierprotein- + 11-methyl-dodecanoyl-ACP → CO2 + ACP + 13-methyl-3-oxo-tetra-decanoyl-ACP  (cytosol_0)
   Genes: fig|53408.12.peg.1521 and (fig|53408.12.peg.1979 or fig|53408.12.peg.4425)

255. 13-methyl-3-oxo-tetra-decanoyl-ACP:NADP+ oxidoreductase, EC 1.1.1.0
   NADPH + H+ + 13-methyl-3-oxo-tetra-decanoyl-ACP ⇌ NADP + 13-methyl-3-hydroxy-tetra-decanoyl-ACP  (cytosol_0)
   Genes: fig|53408.12.peg.3040 or fig|53408.12.peg.4269 or fig|53408.12.peg.4338 or fig|53408.12.peg.4262 or fig|53408.12.peg.1246 or fig|53408.12.peg.5515 or fig|53408.12.peg.3706 or fig|53408.12.peg.2878 or fig|53408.12.peg.813 or fig|53408.12.peg.3475 or fig|53408.12.peg.3168 or fig|53408.12.peg.2576 or fig|53408.12.peg.3020 or fig|53408.12.peg.2855 or fig|53408.12.peg.4257 or fig|53408.12.peg.1976 or fig|53408.12.peg.3682 or fig|53408.12.peg.809

256. 13-methyl-3-hydroxy-tetra-decanoyl-ACP hydro-lyase, EC 4.2.1.0
   13-methyl-3-hydroxy-tetra-decanoyl-ACP → H2O + 13-methyl-trans-tetra-dec-2-enoyl-ACP  (cytosol_0)
   Genes: unknown gene

257. 13-methyl-trans-tetra-dec-2-enoyl-ACP:NAD+ oxidoreductase (A-specific), EC 1.3.1.0
   NADH + H+ + 13-methyl-trans-tetra-dec-2-enoyl-ACP → NAD + 13-methyl-tetra-decanoyl-ACP  (cytosol_0)
   Genes: fig|53408.12.peg.2224 or fig|53408.12.peg.4243

258. 13-methyl-tetra-decanoyl-ACP:malonyl-[acyl-carrier-protein] C-acyltransferase (decarboxylating), EC 2.3.1.0
   Malonyl-acyl-carrierprotein- + 13-methyl-tetra-decanoyl-ACP → CO2 + ACP + 15-methyl-3-oxo-hexa-decanoyl-ACP  (cytosol_0)
   Genes: (fig|53408.12.peg.1979 or fig|53408.12.peg.4425) and fig|53408.12.peg.1521

259. 15-methyl-3-oxo-hexa-decanoyl-ACP:NADP+ oxidoreductase, EC 1.1.1.0
   NADPH + H+ + 15-methyl-3-oxo-hexa-decanoyl-ACP ⇌ NADP + 15-methyl-3-hydroxy-hexa-decanoyl-ACP  (cytosol_0)
   Genes: fig|53408.12.peg.1976 or fig|53408.12.peg.3682 or fig|53408.12.peg.809 or fig|53408.12.peg.3168 or fig|53408.12.peg.2576 or fig|53408.12.peg.2855 or fig|53408.12.peg.4257 or fig|53408.12.peg.3020 or fig|53408.12.peg.3706 or fig|53408.12.peg.5515 or fig|53408.12.peg.2878 or fig|53408.12.peg.4262 or fig|53408.12.peg.1246 or fig|53408.12.peg.3475 or fig|53408.12.peg.813 or fig|53408.12.peg.3040 or fig|53408.12.peg.4269 or fig|53408.12.peg.4338

260. 15-methyl-3-hydroxy-hexa-decanoyl-ACP hydro-lyase, EC 4.2.1.0
   15-methyl-3-hydroxy-hexa-decanoyl-ACP → 15-methyl-trans-hexa-dec-2-enoyl-ACP + H2O  (cytosol_0)
   Genes: unknown gene

261. 15-methyl-trans-hexa-dec-2-enoyl-ACP:NAD+ oxidoreductase (A-specific), EC 1.3.1.0
   NADH + H+ + 15-methyl-trans-hexa-dec-2-enoyl-ACP → NAD + 15-methyl-hexa-decanoyl-ACP  (cytosol_0)
   Genes: fig|53408.12.peg.2224 or fig|53408.12.peg.4243

262. 6-methyl-octanoyl-ACP:malonyl-[acyl-carrier-protein] C-acyltransferase (decarboxylating), EC 2.3.1.0
   Malonyl-acyl-carrierprotein- + 6-methyl-octanoyl-ACP → CO2 + ACP + 8-methyl-3-oxo-decanoyl-ACP  (cytosol_0)
   Genes: fig|53408.12.peg.1521 and (fig|53408.12.peg.4425 or fig|53408.12.peg.1979)

263. 8-methyl-3-oxo-decanoyl-ACP:NADP+ oxidoreductase, EC 1.1.1.0
   NADPH + H+ + 8-methyl-3-oxo-decanoyl-ACP ⇌ NADP + 8-methyl-3-hydroxy-decanoyl-ACP  (cytosol_0)
   Genes: fig|53408.12.peg.4269 or fig|53408.12.peg.4338 or fig|53408.12.peg.3040 or fig|53408.12.peg.813 or fig|53408.12.peg.3475 or fig|53408.12.peg.4262 or fig|53408.12.peg.1246 or fig|53408.12.peg.2878 or fig|53408.12.peg.5515 or fig|53408.12.peg.3706 or fig|53408.12.peg.3020 or fig|53408.12.peg.2855 or fig|53408.12.peg.4257 or fig|53408.12.peg.2576 or fig|53408.12.peg.3168 or fig|53408.12.peg.809 or fig|53408.12.peg.3682 or fig|53408.12.peg.1976

264. 8-methyl-3-hydroxy-decanoyl-ACP hydro-lyase, EC 4.2.1.0
   8-methyl-3-hydroxy-decanoyl-ACP → 8-methyl-trans-dec-2-enoyl-ACP + H2O  (cytosol_0)
   Genes: unknown gene

265. 8-methyl-trans-dec-2-enoyl-ACP:NAD+ oxidoreductase (A-specific), EC 1.3.1.0
   NADH + H+ + 8-methyl-trans-dec-2-enoyl-ACP → NAD + 8-methyl-decanoyl-ACP  (cytosol_0)
   Genes: fig|53408.12.peg.4243 or fig|53408.12.peg.2224

266. 8-methyl-decanoyl-ACP:malonyl-[acyl-carrier-protein] C-acyltransferase (decarboxylating), EC 2.3.1.0
   Malonyl-acyl-carrierprotein- + 8-methyl-decanoyl-ACP → CO2 + ACP + 10-methyl-3-oxo-dodecanoyl-ACP  (cytosol_0)
   Genes: fig|53408.12.peg.1521 and (fig|53408.12.peg.1979 or fig|53408.12.peg.4425)

267. 10-methyl-3-oxo-dodecanoyl-ACP:NADP+ oxidoreductase, EC 1.1.1.0
   NADPH + H+ + 10-methyl-3-oxo-dodecanoyl-ACP ⇌ NADP + 10-methyl-3-hydroxy-dodecanoyl-ACP  (cytosol_0)
   Genes: fig|53408.12.peg.2855 or fig|53408.12.peg.4257 or fig|53408.12.peg.3020 or fig|53408.12.peg.3168 or fig|53408.12.peg.2576 or fig|53408.12.peg.809 or fig|53408.12.peg.3682 or fig|53408.12.peg.1976 or fig|53408.12.peg.4338 or fig|53408.12.peg.4269 or fig|53408.12.peg.3040 or fig|53408.12.peg.3475 or fig|53408.12.peg.813 or fig|53408.12.peg.5515 or fig|53408.12.peg.3706 or fig|53408.12.peg.2878 or fig|53408.12.peg.1246 or fig|53408.12.peg.4262

268. 10-methyl-3-hydroxy-dodecanoyl-ACP hydro-lyase, EC 4.2.1.0
   10-methyl-3-hydroxy-dodecanoyl-ACP → 10-methyl-trans-dodec-2-enoyl-ACP + H2O  (cytosol_0)
   Genes: unknown gene

269. 10-methyl-trans-dodec-2-enoyl-ACP:NAD+ oxidoreductase (A-specific), EC 1.3.1.0
   NADH + H+ + 10-methyl-trans-dodec-2-enoyl-ACP → NAD + 10-methyl-dodecanoyl-ACP  (cytosol_0)
   Genes: fig|53408.12.peg.4243 or fig|53408.12.peg.2224

270. 10-methyl-dodecanoyl-ACP:malonyl-[acyl-carrier-protein] C-acyltransferase (decarboxylating), EC 2.3.1.0
   Malonyl-acyl-carrierprotein- + 10-methyl-dodecanoyl-ACP → CO2 + ACP + 12-methyl-3-oxo-tetra-decanoyl-ACP  (cytosol_0)
   Genes: fig|53408.12.peg.1521 and (fig|53408.12.peg.4425 or fig|53408.12.peg.1979)

271. 12-methyl-3-oxo-tetra-decanoyl-ACP:NADP+ oxidoreductase, EC 1.1.1.0
   NADPH + H+ + 12-methyl-3-oxo-tetra-decanoyl-ACP ⇌ NADP + 12-methyl-3-hydroxy-tetra-decanoyl-ACP  (cytosol_0)
   Genes: fig|53408.12.peg.3020 or fig|53408.12.peg.4257 or fig|53408.12.peg.2855 or fig|53408.12.peg.2576 or fig|53408.12.peg.3168 or fig|53408.12.peg.3682 or fig|53408.12.peg.809 or fig|53408.12.peg.1976 or fig|53408.12.peg.4338 or fig|53408.12.peg.4269 or fig|53408.12.peg.3040 or fig|53408.12.peg.813 or fig|53408.12.peg.3475 or fig|53408.12.peg.4262 or fig|53408.12.peg.1246 or fig|53408.12.peg.2878 or fig|53408.12.peg.3706 or fig|53408.12.peg.5515

272. 12-methyl-3-hydroxy-tetra-decanoyl-ACP hydro-lyase, EC 4.2.1.0
   12-methyl-3-hydroxy-tetra-decanoyl-ACP → 12-methyl-trans-tetra-dec-2-enoyl-ACP + H2O  (cytosol_0)
   Genes: unknown gene

273. 12-methyl-trans-tetra-dec-2-enoyl-ACP:NAD+ oxidoreductase (A-specific), EC 1.3.1.0
   NADH + H+ + 12-methyl-trans-tetra-dec-2-enoyl-ACP → NAD + 12-methyl-tetra-decanoyl-ACP  (cytosol_0)
   Genes: fig|53408.12.peg.4243 or fig|53408.12.peg.2224

274. 12-methyl-tetra-decanoyl-ACP:malonyl-[acyl-carrier-protein] C-acyltransferase (decarboxylating), EC 2.3.1.0
   Malonyl-acyl-carrierprotein- + 12-methyl-tetra-decanoyl-ACP → CO2 + ACP + 14-methyl-3-oxo-hexa-decanoyl-ACP  (cytosol_0)
   Genes: (fig|53408.12.peg.4425 or fig|53408.12.peg.1979) and fig|53408.12.peg.1521

275. 14-methyl-3-oxo-hexa-decanoyl-ACP:NADP+ oxidoreductase, EC 1.1.1.0
   NADPH + H+ + 14-methyl-3-oxo-hexa-decanoyl-ACP ⇌ NADP + 14-methyl-3-hydroxy-hexa-decanoyl-ACP  (cytosol_0)
   Genes: fig|53408.12.peg.3682 or fig|53408.12.peg.809 or fig|53408.12.peg.1976 or fig|53408.12.peg.3020 or fig|53408.12.peg.2855 or fig|53408.12.peg.4257 or fig|53408.12.peg.3168 or fig|53408.12.peg.2576 or fig|53408.12.peg.813 or fig|53408.12.peg.3475 or fig|53408.12.peg.1246 or fig|53408.12.peg.4262 or fig|53408.12.peg.5515 or fig|53408.12.peg.3706 or fig|53408.12.peg.2878 or fig|53408.12.peg.4269 or fig|53408.12.peg.4338 or fig|53408.12.peg.3040

276. 14-methyl-3-hydroxy-hexa-decanoyl-ACP hydro-lyase, EC 4.2.1.0
   14-methyl-3-hydroxy-hexa-decanoyl-ACP → H2O + 14-methyl-trans-hexa-dec-2-enoyl-ACP  (cytosol_0)
   Genes: unknown gene

277. 14-methyl-trans-hexa-dec-2-enoyl-ACP:NAD+ oxidoreductase (A-specific), EC 1.3.1.0
   NADH + H+ + 14-methyl-trans-hexa-dec-2-enoyl-ACP → NAD + 14-methyl-hexa-decanoyl-ACP  (cytosol_0)
   Genes: fig|53408.12.peg.2224 or fig|53408.12.peg.4243

278. 4-methyl-pentanoyl-ACP:malonyl-[acyl-carrier-protein] C-acyltransferase (decarboxylating), EC 2.3.1.0
   Malonyl-acyl-carrierprotein- + 4-methyl-pentanoyl-ACP → CO2 + ACP + 6-methyl-3-oxo-heptanoyl-ACP  (cytosol_0)
   Genes: fig|53408.12.peg.1521 and (fig|53408.12.peg.1979 or fig|53408.12.peg.4425)

279. 6-methyl-3-oxo-heptanoyl-ACP:NADP+ oxidoreductase, EC 1.1.1.0
   NADPH + H+ + 6-methyl-3-oxo-heptanoyl-ACP ⇌ NADP + 6-methyl-3-hydroxy-heptanoyl-ACP  (cytosol_0)
   Genes: fig|53408.12.peg.2576 or fig|53408.12.peg.3168 or fig|53408.12.peg.4257 or fig|53408.12.peg.2855 or fig|53408.12.peg.3020 or fig|53408.12.peg.1976 or fig|53408.12.peg.3682 or fig|53408.12.peg.809 or fig|53408.12.peg.3040 or fig|53408.12.peg.4269 or fig|53408.12.peg.4338 or fig|53408.12.peg.2878 or fig|53408.12.peg.3706 or fig|53408.12.peg.5515 or fig|53408.12.peg.4262 or fig|53408.12.peg.1246 or fig|53408.12.peg.3475 or fig|53408.12.peg.813

280. 6-methyl-heptanoyl-ACP:malonyl-[acyl-carrier-protein] C-acyltransferase (decarboxylating), EC 2.3.1.0
   Malonyl-acyl-carrierprotein- + 6-methyl-heptanoyl-ACP → CO2 + ACP + 8-methyl-3-oxo-nonanoyl-ACP  (cytosol_0)
   Genes: (fig|53408.12.peg.4425 or fig|53408.12.peg.1979) and fig|53408.12.peg.1521

281. 8-methyl-3-oxo-nonanoyl-ACP:NADP+ oxidoreductase, EC 1.1.1.0
   NADPH + H+ + 8-methyl-3-oxo-nonanoyl-ACP ⇌ NADP + 8-methyl-3-hydroxy-nonanoyl-ACP  (cytosol_0)
   Genes: fig|53408.12.peg.1976 or fig|53408.12.peg.3682 or fig|53408.12.peg.809 or fig|53408.12.peg.3168 or fig|53408.12.peg.2576 or fig|53408.12.peg.3020 or fig|53408.12.peg.4257 or fig|53408.12.peg.2855 or fig|53408.12.peg.1246 or fig|53408.12.peg.4262 or fig|53408.12.peg.3706 or fig|53408.12.peg.5515 or fig|53408.12.peg.2878 or fig|53408.12.peg.813 or fig|53408.12.peg.3475 or fig|53408.12.peg.3040 or fig|53408.12.peg.4269 or fig|53408.12.peg.4338

282. 12-methyl-tridecanoyl-ACP:malonyl-[acyl-carrier-protein] C-acyltransferase (decarboxylating), EC 2.3.1.0
   Malonyl-acyl-carrierprotein- + 12-methyl-tridecanoyl-ACP → CO2 + ACP + 14-methyl-3-oxo-pentadecanoyl-ACP  (cytosol_0)
   Genes: fig|53408.12.peg.1521 and (fig|53408.12.peg.4425 or fig|53408.12.peg.1979)

283. 14-methyl-3-oxo-pentadecanoyl-ACP:NADP+ oxidoreductase, EC 1.1.1.0
   NADPH + H+ + 14-methyl-3-oxo-pentadecanoyl-ACP ⇌ NADP + 14-methyl-3-hydroxy-pentadecanoyl-ACP  (cytosol_0)
   Genes: fig|53408.12.peg.3040 or fig|53408.12.peg.4338 or fig|53408.12.peg.4269 or fig|53408.12.peg.4262 or fig|53408.12.peg.1246 or fig|53408.12.peg.2878 or fig|53408.12.peg.5515 or fig|53408.12.peg.3706 or fig|53408.12.peg.813 or fig|53408.12.peg.3475 or fig|53408.12.peg.2576 or fig|53408.12.peg.3168 or fig|53408.12.peg.3020 or fig|53408.12.peg.4257 or fig|53408.12.peg.2855 or fig|53408.12.peg.1976 or fig|53408.12.peg.809 or fig|53408.12.peg.3682

284. 5-methyl-hexanoyl-ACP:malonyl-[acyl-carrier-protein] C-acyltransferase (decarboxylating), EC 2.3.1.0
   Malonyl-acyl-carrierprotein- + 5-methyl-hexanoyl-ACP → CO2 + ACP + 7-methyl-3-oxo-octanoyl-ACP  (cytosol_0)
   Genes: (fig|53408.12.peg.1979 or fig|53408.12.peg.4425) and fig|53408.12.peg.1521

285. 7-methyl-3-oxo-octanoyl-ACP:NADP+ oxidoreductase, EC 1.1.1.0
   NADPH + H+ + 7-methyl-3-oxo-octanoyl-ACP ⇌ NADP + 7-methyl-3-hydroxy-octanoyl-ACP  (cytosol_0)
   Genes: fig|53408.12.peg.3040 or fig|53408.12.peg.4338 or fig|53408.12.peg.4269 or fig|53408.12.peg.1246 or fig|53408.12.peg.4262 or fig|53408.12.peg.2878 or fig|53408.12.peg.3706 or fig|53408.12.peg.5515 or fig|53408.12.peg.813 or fig|53408.12.peg.3475 or fig|53408.12.peg.2576 or fig|53408.12.peg.3168 or fig|53408.12.peg.3020 or fig|53408.12.peg.2855 or fig|53408.12.peg.4257 or fig|53408.12.peg.1976 or fig|53408.12.peg.809 or fig|53408.12.peg.3682

286. 7-methyl-3-hydroxy-octanoyl-ACP hydro-lyase, EC 4.2.1.0
   7-methyl-3-hydroxy-octanoyl-ACP → 7-methyl-trans-oct-2-enoyl-ACP + H2O  (cytosol_0)
   Genes: unknown gene

287. 7-methyl-trans-oct-2-enoyl-ACP:NAD+ oxidoreductase (A-specific), EC 1.3.1.0
   NADH + H+ + 7-methyl-trans-oct-2-enoyl-ACP → NAD + 7-methyl-octanoyl-ACP  (cytosol_0)
   Genes: fig|53408.12.peg.4243 or fig|53408.12.peg.2224

288. 4-methyl-hexanoyl-ACP:malonyl-[acyl-carrier-protein] C-acyltransferase (decarboxylating), EC 2.3.1.0
   Malonyl-acyl-carrierprotein- + 4-methyl-hexanoyl-ACP → CO2 + ACP + 6-methyl-3-oxo-octanoyl-ACP  (cytosol_0)
   Genes: (fig|53408.12.peg.1979 or fig|53408.12.peg.4425) and fig|53408.12.peg.1521

289. 6-methyl-3-oxo-octanoyl-ACP:NADP+ oxidoreductase, EC 1.1.1.0
   NADPH + H+ + 6-methyl-3-oxo-octanoyl-ACP ⇌ NADP + 6-methyl-3-hydroxy-octanoyl-ACP  (cytosol_0)
   Genes: fig|53408.12.peg.4262 or fig|53408.12.peg.1246 or fig|53408.12.peg.2878 or fig|53408.12.peg.3706 or fig|53408.12.peg.5515 or fig|53408.12.peg.813 or fig|53408.12.peg.3475 or fig|53408.12.peg.3040 or fig|53408.12.peg.4269 or fig|53408.12.peg.4338 or fig|53408.12.peg.1976 or fig|53408.12.peg.3682 or fig|53408.12.peg.809 or fig|53408.12.peg.2576 or fig|53408.12.peg.3168 or fig|53408.12.peg.3020 or fig|53408.12.peg.4257 or fig|53408.12.peg.2855

290. 6-methyl-3-hydroxy-octanoyl-ACP hydro-lyase, EC 4.2.1.0
   6-methyl-3-hydroxy-octanoyl-ACP → H2O + 6-methyl-trans-oct-2-enoyl-ACP  (cytosol_0)
   Genes: unknown gene

291. 6-methyl-trans-oct-2-enoyl-ACP:NAD+ oxidoreductase (A-specific), EC 1.3.1.0
   NADH + H+ + 6-methyl-trans-oct-2-enoyl-ACP → NAD + 6-methyl-octanoyl-ACP  (cytosol_0)
   Genes: fig|53408.12.peg.4243 or fig|53408.12.peg.2224

292. 3-Oxooctodecanoyl-ACP:malonyl-[acyl-carrier-protein] C-acyltransferase (decarboxylating), EC 2.3.1.0
   hexadecanoyl-acp + Malonyl-acyl-carrierprotein- → CO2 + ACP + 3-Oxooctodecanoyl-ACP  (cytosol_0)
   Genes: (fig|53408.12.peg.1979 or fig|53408.12.peg.4425) and fig|53408.12.peg.1521

293. 3-Hydroxyoctodecanoyl-ACP:NADP+ oxidoreductase, EC 1.1.1.0
   NADPH + H+ + 3-Oxooctodecanoyl-ACP ⇌ NADP + 3-Hydroxyoctodecanoyl-ACP  (cytosol_0)
   Genes: fig|53408.12.peg.1976 or fig|53408.12.peg.3682 or fig|53408.12.peg.809 or fig|53408.12.peg.2576 or fig|53408.12.peg.3168 or fig|53408.12.peg.4257 or fig|53408.12.peg.2855 or fig|53408.12.peg.3020 or fig|53408.12.peg.2878 or fig|53408.12.peg.5515 or fig|53408.12.peg.3706 or fig|53408.12.peg.4262 or fig|53408.12.peg.1246 or fig|53408.12.peg.3475 or fig|53408.12.peg.813 or fig|53408.12.peg.3040 or fig|53408.12.peg.4269 or fig|53408.12.peg.4338

294. 8-methyl-nonanoyl-ACP:malonyl-[acyl-carrier-protein] C-acyltransferase (decarboxylating), EC 2.3.1.0
   Malonyl-acyl-carrierprotein- + 8-methyl-nonanoyl-ACP → CO2 + ACP + 10-methyl-3-oxo-undecanoyl-ACP  (cytosol_0)
   Genes: fig|53408.12.peg.1521 and (fig|53408.12.peg.4425 or fig|53408.12.peg.1979)

295. 10-methyl-3-oxo-undecanoyl-ACP:NADP+ oxidoreductase, EC 1.1.1.0
   NADPH + H+ + 10-methyl-3-oxo-undecanoyl-ACP ⇌ NADP + 10-methyl-3-hydroxy-undecanoyl-ACP  (cytosol_0)
   Genes: fig|53408.12.peg.3168 or fig|53408.12.peg.2576 or fig|53408.12.peg.3020 or fig|53408.12.peg.2855 or fig|53408.12.peg.4257 or fig|53408.12.peg.1976 or fig|53408.12.peg.809 or fig|53408.12.peg.3682 or fig|53408.12.peg.3040 or fig|53408.12.peg.4338 or fig|53408.12.peg.4269 or fig|53408.12.peg.1246 or fig|53408.12.peg.4262 or fig|53408.12.peg.5515 or fig|53408.12.peg.3706 or fig|53408.12.peg.2878 or fig|53408.12.peg.813 or fig|53408.12.peg.3475

296. 10-methyl-undecanoyl-ACP:malonyl-[acyl-carrier-protein] C-acyltransferase (decarboxylating), EC 2.3.1.0
   Malonyl-acyl-carrierprotein- + 10-methyl-undecanoyl-ACP → CO2 + ACP + 12-methyl-3-oxo-tridecanoyl-ACP  (cytosol_0)
   Genes: fig|53408.12.peg.1521 and (fig|53408.12.peg.4425 or fig|53408.12.peg.1979)

297. 12-methyl-3-oxo-tridecanoyl-ACP:NADP+ oxidoreductase, EC 1.1.1.0
   NADPH + H+ + 12-methyl-3-oxo-tridecanoyl-ACP ⇌ NADP + 12-methyl-3-hydroxy-tridecanoyl-ACP  (cytosol_0)
   Genes: fig|53408.12.peg.4338 or fig|53408.12.peg.4269 or fig|53408.12.peg.3040 or fig|53408.12.peg.3475 or fig|53408.12.peg.813 or fig|53408.12.peg.3706 or fig|53408.12.peg.5515 or fig|53408.12.peg.2878 or fig|53408.12.peg.1246 or fig|53408.12.peg.4262 or fig|53408.12.peg.2855 or fig|53408.12.peg.4257 or fig|53408.12.peg.3020 or fig|53408.12.peg.3168 or fig|53408.12.peg.2576 or fig|53408.12.peg.809 or fig|53408.12.peg.3682 or fig|53408.12.peg.1976

298. 5-methyl-3-oxo-hexanoyl-ACP:NADP+ oxidoreductase, EC 1.1.1.0
   NADPH + H+ + 5-methyl-3-oxo-hexanoyl-ACP ⇌ NADP + 5-methyl-3-hydroxy-hexanoyl-ACP  (cytosol_0)
   Genes: fig|53408.12.peg.2576 or fig|53408.12.peg.3168 or fig|53408.12.peg.3020 or fig|53408.12.peg.4257 or fig|53408.12.peg.2855 or fig|53408.12.peg.1976 or fig|53408.12.peg.809 or fig|53408.12.peg.3682 or fig|53408.12.peg.3040 or fig|53408.12.peg.4338 or fig|53408.12.peg.4269 or fig|53408.12.peg.1246 or fig|53408.12.peg.4262 or fig|53408.12.peg.2878 or fig|53408.12.peg.3706 or fig|53408.12.peg.5515 or fig|53408.12.peg.813 or fig|53408.12.peg.3475

299. 5-methyl-3-hydroxy-hexanoyl-ACP hydro-lyase, EC 4.2.1.0
   5-methyl-3-hydroxy-hexanoyl-ACP → H2O + 5-methyl-trans-hex-2-enoyl-ACP  (cytosol_0)
   Genes: unknown gene

300. 5-methyl-trans-hex-2-enoyl-ACP:NAD+ oxidoreductase (A-specific), EC 1.3.1.0
   NADH + H+ + 5-methyl-trans-hex-2-enoyl-ACP → NAD + 5-methyl-hexanoyl-ACP  (cytosol_0)
   Genes: fig|53408.12.peg.2224 or fig|53408.12.peg.4243

301. 4-methyl-3-oxo-pentanoyl-ACP:NADP+ oxidoreductase, EC 1.1.1.0
   NADPH + H+ + 4-methyl-3-oxo-pentanoyl-ACP ⇌ NADP + 4-methyl-3-hydroxy-pentanoyl-ACP  (cytosol_0)
   Genes: fig|53408.12.peg.2878 or fig|53408.12.peg.5515 or fig|53408.12.peg.3706 or fig|53408.12.peg.4262 or fig|53408.12.peg.1246 or fig|53408.12.peg.3475 or fig|53408.12.peg.813 or fig|53408.12.peg.3040 or fig|53408.12.peg.4269 or fig|53408.12.peg.4338 or fig|53408.12.peg.1976 or fig|53408.12.peg.3682 or fig|53408.12.peg.809 or fig|53408.12.peg.2576 or fig|53408.12.peg.3168 or fig|53408.12.peg.4257 or fig|53408.12.peg.2855 or fig|53408.12.peg.3020

302. 4-methyl-3-oxo-hexanoyl-ACP:NADP+ oxidoreductase, EC 1.1.1.0
   NADPH + H+ + 4-methyl-3-oxo-hexanoyl-ACP ⇌ NADP + 4-methyl-3-hydroxy-hexanoyl-ACP  (cytosol_0)
   Genes: fig|53408.12.peg.1976 or fig|53408.12.peg.3682 or fig|53408.12.peg.809 or fig|53408.12.peg.2576 or fig|53408.12.peg.3168 or fig|53408.12.peg.4257 or fig|53408.12.peg.2855 or fig|53408.12.peg.3020 or fig|53408.12.peg.2878 or fig|53408.12.peg.5515 or fig|53408.12.peg.3706 or fig|53408.12.peg.1246 or fig|53408.12.peg.4262 or fig|53408.12.peg.3475 or fig|53408.12.peg.813 or fig|53408.12.peg.3040 or fig|53408.12.peg.4338 or fig|53408.12.peg.4269

303. 4-methyl-3-hydroxy-hexanoyl-ACP hydro-lyase, EC 4.2.1.0
   4-methyl-3-hydroxy-hexanoyl-ACP → 4-methyl-trans-hex-2-enoyl-ACP + H2O  (cytosol_0)
   Genes: unknown gene

304. 4-methyl-trans-hex-2-enoyl-ACP:NAD+ oxidoreductase (A-specific), EC 1.3.1.0
   NADH + H+ + 4-methyl-trans-hex-2-enoyl-ACP → NAD + 4-methyl-hexanoyl-ACP  (cytosol_0)
   Genes: fig|53408.12.peg.4243 or fig|53408.12.peg.2224

305. anteisoheptadecanoyl-lipoteichoic acid synthesis (n=24), linked, N-acetylglucosamine substituted, EC 2.7.8.-
   24 UDP-N-acetylglucosamine + Anteisoheptadecanoyllipoteichoic acid (n=24), linked, unsubstituted ⇌ 24 UDP + Anteisoheptadecanoyllipoteichoic acid (n=24), linked, N-acetyl-D-glucosamine  (cytosol_0)
   Genes: fig|53408.12.peg.1761

306. DNA replication
   → DNA replication  (cytosol_0)
   Genes: fig|53408.12.peg.4 and unknown gene and fig|53408.12.peg.2 and unknown gene and (fig|53408.12.peg.4788 or fig|53408.12.peg.1) and (fig|53408.12.peg.5788 or fig|53408.12.peg.2417) and fig|53408.12.peg.253 and fig|53408.12.peg.672 and fig|53408.12.peg.1667 and fig|53408.12.peg.2415 and (fig|53408.12.peg.2772 or fig|53408.12.peg.4724) and unknown gene and fig|53408.12.peg.908 and unknown gene and fig|53408.12.peg.1696 and fig|53408.12.peg.5697 and fig|53408.12.peg.1666 and unknown gene and (fig|53408.12.peg.2636 or fig|53408.12.peg.795) and fig|53408.12.peg.2437 and fig|53408.12.peg.5700 and fig|53408.12.peg.1926 and fig|53408.12.peg.603

307. ATP:guanidinoethyyl-methyl-phosphate phosphotransferase, EC 2.7.3.7
   ATP + Guanidinoethyl methyl phosphate ⇌ ADP + H+ + N'-Phosphoguanidinoethyl methyl phosphate  (cytosol_0)
   Genes: fig|53408.12.peg.443

308. Sulfate adenyltransferase
   H2O + ATP + GTP + Sulfate ⇌ Phosphate + PPi + GDP + H+ + APS  (cytosol_0)
   Genes: fig|53408.12.peg.1194 and fig|53408.12.peg.1195

309. AMP sulfite thioredoxin disulfide oxidoreductaseadenosine 5 phosphosulfate forming, EC 1.8.4.10
   APS + trdrd → AMP + H+ + Sulfite + trdox  (cytosol_0)
   Genes: fig|53408.12.peg.3847 and fig|53408.12.peg.3847

310. peptide-methionine:thioredoxin-disulfide S-oxidoreductase, EC 1.8.4.12
   H2O + trdox + Peptide-L-methionine ⇌ trdrd + Peptide-L-methionine (R)-S-oxide  (cytosol_0)
   Genes: fig|53408.12.peg.2080

311. O3 acetyl L serine thiosulfate 2 amino 2 carboxyethyltransferase reducing L cysteine forming, EC 2.5.1.47, 2.5.1.49
   H2S2O3 + O-Acetyl-L-serine + trdrd → Acetate + H+ + Sulfite + L-Cysteine + trdox  (cytosol_0)
   Genes: fig|53408.12.peg.4446 or fig|53408.12.peg.1472

312. hydrogen peroxide reductase (thioredoxin), EC 1.11.1.-
   H2O2 + trdrd → 2 H2O + trdox  (cytosol_0)
   Genes: fig|53408.12.peg.4393 or fig|53408.12.peg.5756 or fig|53408.12.peg.447 or fig|53408.12.peg.6012

313. O-Succinylbenzoyl-CoA 1,4-dihydroxy-2-naphthoate-lyase, EC 4.1.3.36
   Succinylbenzoyl-CoA → CoA + 1-4-Dihydroxy-2-naphthoate  (cytosol_0)
   Genes: fig|53408.12.peg.3726 or fig|53408.12.peg.3526 or fig|53408.12.peg.3094

314. N-Acyl-D-glucosamine 6-phosphate 2-epimerase, EC 5.1.3.9
   N-Acyl-D-mannosamine 6-phosphate ⇌ N-Acyl-D-glucosamine 6-phosphate  (cytosol_0)
   Genes: fig|53408.12.peg.1528

315. Deoxylimonate A-ring-lactonohydrolase, EC 3.1.1.46
   H2O + Deoxylimonate ⇌ H+ + Deoxylimononic acid D-ring-lactone  (cytosol_0)
   Genes: fig|53408.12.peg.2168 or fig|53408.12.peg.1509 or fig|53408.12.peg.5950

316. Methylenediurea aminohydrolase, EC 3.5.3.21
   H2O + Methylenediurea ⇌ NH3 + N-(Carboxyaminomethyl)urea  (cytosol_0)
   Genes: fig|53408.12.peg.3982

317. N-(Carboxyaminomethyl)urea aminohydrolase, EC 3.5.3.21
   2 H+ + N-(Carboxyaminomethyl)urea ⇌ CO2 + N-(Aminomethyl)urea  (cytosol_0)
   Genes: fig|53408.12.peg.3982

318. succinate dehyrdogenase
   FADH2 + Ubiquinone-8 → FAD + H+ + Ubiquinol-8  (cytosol_0)
   Genes: ((fig|53408.12.peg.2388 or fig|53408.12.peg.2755) and fig|53408.12.peg.2387) or fig|53408.12.peg.2385 or fig|53408.12.peg.2386

319. rxn03463, EC 2.4.99.8
   CMP-N-acetylneuraminate + GT1a ⇌ CMP + H+ + GQ1  (cytosol_0)
   Genes: fig|53408.12.peg.5306 or fig|53408.12.peg.1030

320. ATP:nucleoside-phosphate phosphotransferase, EC 2.7.4.4
   ATP + Nucleoside phosphate ⇌ ADP + NDP  (cytosol_0)
   Genes: fig|53408.12.peg.1602 or fig|53408.12.peg.6055

321. RCH2NH2:oxygen oxidoreductase(deaminating)(flavin-containing), EC 1.4.3.21, 1.4.3.4
   H2O + O2 + H+ + RCH2NH2 ⇌ NH3 + H2O2 + RCHO  (cytosol_0)
   Genes: fig|53408.12.peg.4385

322. L-Serine hydro-lyase (adding homocysteine), EC 4.2.1.22
   L-Serine + Homocysteine ⇌ H2O + Cystathionine  (cytosol_0)
   Genes: fig|53408.12.peg.547 or fig|53408.12.peg.547

323. alpha amino acid NAD plus oxidoreductase deaminating, EC 1.4.1.1, 1.4.1.10, 1.4.1.12
   H2O + NAD + alpha-Amino acid ⇌ NADH + NH3 + 2-Oxo acid  (cytosol_0)
   Genes: fig|53408.12.peg.5073

324. L-amino-aicd:NAD+ oxidoreductase (deaminating), EC 1.4.1.5
   H2O + NAD + L-Amino acid ⇌ NADH + NH3 + 2-Oxo acid  (cytosol_0)
   Genes: fig|53408.12.peg.5073

325. alpha amino acid NADP plus oxidoreductase deaminating, EC 1.4.1.1, 1.4.1.10, 1.4.1.12
   H2O + NADP + alpha-Amino acid ⇌ NADPH + NH3 + 2-Oxo acid  (cytosol_0)
   Genes: fig|53408.12.peg.5073

326. thiomorpholine-3-carboxylate:NADP+ 5,6-oxidoreductase, EC 1.5.1.25
   NADP + Thiomorpholine 3-carboxylate ⇌ NADPH + H+ + 3,4-Dehydrothiomorpholine-3-carboxylate  (cytosol_0)
   Genes: fig|53408.12.peg.383 or fig|53408.12.peg.3876

327. thiomorpholine-3-carboxylate:NAD+ 5,6-oxidoreductase, EC 1.5.1.25
   NAD + Thiomorpholine 3-carboxylate ⇌ NADH + H+ + 3,4-Dehydrothiomorpholine-3-carboxylate  (cytosol_0)
   Genes: fig|53408.12.peg.3876 or fig|53408.12.peg.383

328. NADH:4-nitroquinoline-N-oxide oxidoreductase, EC 1.7.1.9
   2 NADH + 2 H+ + 4-Nitroquinoline 1-oxide ⇌ H2O + 2 NAD + 4-Hydroxyaminoquinoline N-oxide  (cytosol_0)
   Genes: fig|53408.12.peg.259

329. NADPH:4-nitroquinoline-N-oxide oxidoreductase, EC 1.7.1.9
   2 NADPH + 2 H+ + 4-Nitroquinoline 1-oxide ⇌ H2O + 2 NADP + 4-Hydroxyaminoquinoline N-oxide  (cytosol_0)
   Genes: fig|53408.12.peg.259

330. FMNH2-dependent monooxygenase (sulfoacetate)
   O2 + FMNH2 + Sulfoacetate → H2O + Glyoxalate + FMN + H+ + Sulfite  (cytosol_0)
   Genes: fig|53408.12.peg.3874 or fig|53408.12.peg.3727 or fig|53408.12.peg.2466 or fig|53408.12.peg.5507 or fig|53408.12.peg.5505

331. 2C methyl D erythritol 2 4 cyclodiphosphate dehydratase
   NADH + H+ + 2-C-methyl-D-erythritol2-4-cyclodiphosphate → H2O + NAD + 1-Hydroxy-2-methyl-2-butenyl 4-diphosphate  (cytosol_0)
   Genes: fig|53408.12.peg.4955

332. rxn03185, EC 2.4.99.8
   CMP-N-acetylneuraminate + GD1a ⇌ CMP + H+ + GT1b  (cytosol_0)
   Genes: fig|53408.12.peg.5306 or fig|53408.12.peg.1030

333. rxn02687, EC 1.1.1.379, 1.2.1.-
   NAD + (R)-Mandelate ⇌ NADH + H+ + Benzoylformate  (cytosol_0)
   Genes: fig|53408.12.peg.1788 or fig|53408.12.peg.1504 or fig|53408.12.peg.1790

334. reduced riboflavin NAD plus oxidoreductase, EC 1.5.1.30, 1.5.1.41
   NADH + 2 H+ + Riboflavin ⇌ NAD + Reduced riboflavin  (cytosol_0)
   Genes: fig|53408.12.peg.2065 or fig|53408.12.peg.3459

335. NAD kinase (dTTP), EC 2.7.1.23
   NAD + TTP ⇌ NADP + H+ + dTDP  (cytosol_0)
   Genes: fig|53408.12.peg.1807

336. palmitoyl-lipoteichoic acid synthesis (n=24), linked, N-acetylglucosamine substituted, EC 2.7.8.-
   24 UDP-N-acetylglucosamine + Palmitoyllipoteichoic acid (n=24), linked, unsubstituted ⇌ 24 UDP + Palmitoyllipoteichoic acid (n=24), linked, N-acetyl-D-glucosamine  (cytosol_0)
   Genes: fig|53408.12.peg.1761

337. methionyl aminopeptidase
   H2O + gly-pro-L → Glycine + L-Proline  (cytosol_0)
   Genes: (fig|53408.12.peg.2473 or fig|53408.12.peg.4740) or fig|53408.12.peg.4987 or fig|53408.12.peg.23 or fig|53408.12.peg.1812 or fig|53408.12.peg.2964

338. FACOAL150(anteiso), EC 6.2.1.3
   ATP + CoA + fa4 → PPi + AMP + fa4coa  (cytosol_0)
   Genes: fig|53408.12.peg.1512 or fig|53408.12.peg.3324 or fig|53408.12.peg.2007 or fig|53408.12.peg.1511 or fig|53408.12.peg.63 or fig|53408.12.peg.4232 or fig|53408.12.peg.2999 or fig|53408.12.peg.3725 or fig|53408.12.peg.4044

339. Precorrin 3A + Oxygen <=> Precorrin 3B
   0.5 O2 + H+ + Precorrin 3A ⇌ Precorrin 3B  (cytosol_0)
   Genes: fig|53408.12.peg.826

340. lactate oxidation, EC 1.1.2.3
   L-Lactate + Ubiquinone-8 → Pyruvate + Ubiquinol-8  (cytosol_0)
   Genes: fig|53408.12.peg.5422 or fig|53408.12.peg.3317

341. (1-Hydroxycyclohexan-1-yl)acetyl-CoA cyclohexanone-lyase, EC 4.1.3.35
   (1-Hydroxycyclohexan-1-yl)acetyl-CoA ⇌ Acetyl-CoA + H+ + Cyclohexanone  (cytosol_0)
   Genes: fig|53408.12.peg.2364 or fig|53408.12.peg.2589

342. Acetyl-CoA:carbon-dioxide ligase (ADP-forming), EC 6.4.1.2
   Acetyl-CoA + Carboxybiotin-carboxyl-carrier protein → Malonyl-CoA + Holo-[carboxylase]  (cytosol_0)
   Genes: fig|53408.12.peg.1795 and fig|53408.12.peg.4723